P3_C5 (Mvgnu/glyclact): Riboflavin metabolism
Organism: an organism or community that the file does not name
3 reactions and 5 genes.
The model file names no subsystems; reactions are grouped by the subsystem or pathway that their identifiers have in BiGG, VMH, KEGG or MetaCyc, so a group may be only a fragment of its pathway.

1. Acid phosphatase (FMN) (ACP1_FMN), EC 3.1.3.102, 3.1.3.2
   FMN C17H19N4O9P + H2O → Phosphate + Riboflavin C17H20N4O6  (cytosol)
   Genes: BDJHCADA_00659 or BDJHCADA_03076

2. GTP cyclohydrolase II (GTPCII)
   GTP + 3 H2O → 2 5 Diamino 6 hydroxy 4 5 phosphoribosylamino pyrimidine + Formate + 2 H+ + Diphosphate  (cytosol)
   Genes: BDJHCADA_01995 or BDJHCADA_02660

3. Diaminohydroxyphosphoribosylaminopyrimidine deaminase (DHPPDA)
   2 5 Diamino 6 hydroxy 4 5 phosphoribosylamino pyrimidine + H2O + H+ → 5-Amino-6-(5'-phosphoribosylamino)uracil + Ammonium  (cytosol)
   Genes: BDJHCADA_01997

Genes: BDJHCADA_00659, BDJHCADA_03076, BDJHCADA_01997, BDJHCADA_01995, BDJHCADA_02660